pfal_GII (Chenmengpin/computational-biology): Porphyrin Metabolism
Organism: Plasmodium falciparum 3D7
12 reactions and 26 genes.

- Glycine + H+ + Succinyl-CoA -> 5-Amino-4-oxopentanoate + CO2 + CoenzymeA in the mitochondria. 5-aminolevulinate synthase (EC 2.3.1.37), encoded by ALAS [PF3D7_1246100].
- Hemoglobin -> 4 HemeBoxidized + Polypeptide in the lysosome. HBD1, encoded by FP2B [PF3D7_1115300] or FP3 [PF3D7_1115400] or FP2A [PF3D7_1115700] or PM6 [PF3D7_0311700] or PM4 [PF3D7_1407800] or PMI [PF3D7_1407900] or PMII [PF3D7_1408000].
- 568 H2O [lysosome] + Polypeptide [lysosome] -> 72 L-Alanine [cytosol] + 12 L-Arginine [cytosol] + 20 L-Asparagine [cytosol] + 30 L-Aspartate [cytosol] + 6 L-Cysteine [cytosol] + 8 L-Glutamine [cytosol] + 24 L-Glutamate [cytosol] + 40 Glycine [cytosol] + 38 L-Histidine [cytosol] + 72 L-Leucine [cytosol] + 44 L-Lysine [cytosol] + 6 L-Methionine [cytosol] + 30 L-Phenylalanine [cytosol] + 28 L-Proline [cytosol] + 32 L-Serine [cytosol] + 32 L-Threonine [cytosol] + 6 L-Tryptophan [cytosol] + 12 L-Tyrosine [cytosol] + 62 L-Valine [cytosol]. HBD2, encoded by (PMI [PF3D7_1407900] or PMII [PF3D7_1408000] or PM4 [PF3D7_1407800]) and (FLN [PF3D7_1360800] or FP3 [PF3D7_1115400] or FP2A [PF3D7_1115700] or FP2B [PF3D7_1115300]) and (DPAP1 [PF3D7_1116700] or DPAP2 [PF3D7_1247800]) and (M1AAP [PF3D7_1311800] or APP [PF3D7_1454400]) and (LAP [PF3D7_1446200] or M18AAP [PF3D7_0932300] or METAP1a [PF3D7_0527300] or METAP1c [PF3D7_0804400] or METAP1b [PF3D7_1015300] or METAP2 [PF3D7_1434600] or APP [PF3D7_1454400] or SUB3 [PF3D7_0507200] or SUB1 [PF3D7_0507500] or SUB2 [PF3D7_1136900] or EH2 [PF3D7_1401300]).
- Farnesyldiphosphate + H2O + Protoheme -> HemeO + Diphosphate in the mitochondria. Heme O synthase, mitochondrial (EC 2.5.1.-), encoded by COX10 [PF3D7_0519300].
- 2 5-Amino-4-oxopentanoate -> H+ + 2 H2O + Porphobilinogen in the cytosol. porphobilinogen synthase (EC 4.2.1.24), no gene assigned.
- H2O + 4 Porphobilinogen -> Hydroxymethylbilane + 4 Ammonium in the cytosol. hydroxymethylbilane synthase (EC 2.5.1.61, 4.3.1.8), no gene assigned.
- Hydroxymethylbilane -> H2O + UroporphyrinogenIII in the cytosol. uroporphyrinogen-III synthase (EC 4.2.1.75), no gene assigned.
- 4 H+ + UroporphyrinogenIII -> 4 CO2 + CoproporphyrinogenIII in the cytosol. uroporphyrinogen decarboxylase (uroporphyrinogen III) (EC 4.1.1.37), no gene assigned.
- CoproporphyrinogenIII + 2 H+ + O2 -> 2 CO2 + 2 H2O + ProtoporphyrinogenIX in the cytosol. coproporphyrinogen oxidase (O2 required) (EC 1.3.3.3), encoded by CPO [PF3D7_1142400].
- 1.5 O2 + ProtoporphyrinogenIX -> 3 H2O + Protoporphyrin in the cytosol. protoporphyrinogen oxidase (aerobic) (EC 1.3.3.4), encoded by PPO [PF3D7_1028100].
- Fe2+ + Protoporphyrin -> 2 H+ + Protoheme in the cytosol. Ferrochelatase (EC 4.99.1.1), no gene assigned.
- Hydroxymethylbilane -> H2O + UroporphyrinogenI in the apicoplast. uroporphyrinogen-I synthase, apicoplast, no gene assigned.

Genes: ALAS, CPO, FP2B, FP3, FP2A, PM6, PM4, PMI, PMII, FLN, DPAP1, DPAP2, M1AAP, APP, LAP, M18AAP, METAP1a, METAP1c, METAP1b, METAP2, SUB3, SUB1, SUB2, EH2, COX10, PPO